SRR22360833_bin.26 (ParkinsonLab/Chicken_microbiome): Exchange and demand reactions
Organism: an organism or community that the file does not name
88 reactions.

Boundary reactions, extracellular space, both ways: Phosphate; Mn2+; Zn2+; Co2+; fe3; Ca2+; Cu2+; Fe2+; Na+; K+; Mg; Urea; Cl-; L-Lysine; L-Threonine; L-Methionine; L-Cysteine; L-Tryptophan; L-Isoleucine; L-Valine; L-Leucine; L-Phenylalanine; L-Tyrosine; L-Histidine; L-Arginine; L-Alanine; L-Asparagine; L-Glutamate; L-Proline; Myristic acid; ocdca; Thiamin; Riboflavin; Pyridoxol; PAN; Choline; Sulfate; Sucrose; Xylose; Maltotridecaose; N-Acetyl-D-glucosamine.

Boundary reactions, extracellular space, leaves the system: Heme; Ni2+; Cd2+; Hg2+; Pb; H+; H2O; NH3; CO2; O2; 5-Methylthio-D-ribose; Acetate; Propionate; (R)-1,2-Propanediol; 1,2-Propanediol; Acetaldehyde; HCN; DMSO; Methyl sulfide; Ethanol; Formaldehyde; D-Glyceraldehyde; H2O2; H2S; H2; indol; Molybdate; Nitrous oxide; NO; Propanal; (CH3)3NO; MTTL; Methane; CO; Methanol; N2; hn; n-Butanol; Acetone; 1,3-Propanediol; D-Glucose; Succinate; Maltose; Glycolaldehyde; L-Aspartate.

Boundary reactions, cytosol, leaves the system: p-Cresol; Biomass.